# 2-Oxocarboxylic acid metabolism - Leptotrichia sp. oral taxon 498
KEGG pathway leq01210
Organism: Leptotrichia sp. oral taxon 498 (Prokaryotes > Bacteria > Fusobacteriota > Leptotrichia)
Derived from the reference map by orthology, which does not show that the pathway is active here.
Class: Pathway map

2-Oxocarboxylic acids, also called 2-oxo acids and alpha-keto acids, are the most elementary set of metabolites that includes pyruvate (2-oxopropanoate), 2-oxobutanoate, oxaloacetate (2-oxosuccinate) and 2-oxoglutarate. This diagram illustrates the architecture of chain extension and modification reaction modules for 2-oxocarboxylic acids. The chain extension module RM001 is a tricarboxylic pathway where acetyl-CoA derived carbon is used to extend the chain length by one. The chain modification modules RM002 (including RM032) and RM033, together with a reductive amination step (RC00006 or RC00036), generate basic and branched-chain amino acids, respectively. The modification module RM030 is used in the biosynthesis of glucosinolates, a class of plant secondary metabolites, for conversion to oxime followed by addition of thio-glucose moiety. Furthermore, the chain extension from 2-oxoadipate to 2-oxosuberate is followed by coenzyme B biosynthesis in methonogenic archaea.

## Valine/isoleucine biosynthesis, pyruvate => valine / 2-oxobutanoate => isoleucine (module M00019, complete in this genome)
1. Pyruvate => (S)-2-Acetolactate. (S)-2-Acetolactate + CO2 <=> 2 Pyruvate (R00226, EC 2.2.1.6). Catalysed by acetolactate synthase I/II/III large subunit: BCB68_06600; acetolactate synthase I/III small subunit: BCB68_06605.
2. (S)-2-Acetolactate <=> 3-Hydroxy-3-methyl-2-oxobutanoic acid (R05071, EC 1.1.1.86). Catalysed by ketol-acid reductoisomerase: BCB68_06770.
3. 3-Hydroxy-3-methyl-2-oxobutanoic acid => (R)-2,3-Dihydroxy-3-methylbutanoate. (R)-2,3-Dihydroxy-3-methylbutanoate + NADP+ <=> 3-Hydroxy-3-methyl-2-oxobutanoic acid + NADPH + H+ (R04440, EC 1.1.1.86). Catalysed by ketol-acid reductoisomerase: BCB68_06770.
  Alternative to steps 2-3: (S)-2-Acetolactate => (R)-2,3-Dihydroxy-3-methylbutanoate. (R)-2,3-Dihydroxy-3-methylbutanoate + NADP+ <=> (S)-2-Acetolactate + NADPH + H+ (R04439, EC 1.1.1.86). Catalysed by ketol-acid reductoisomerase: BCB68_06770.
4. (R)-2,3-Dihydroxy-3-methylbutanoate => 3-Methyl-2-oxobutanoic acid. (R)-2,3-Dihydroxy-3-methylbutanoate <=> 3-Methyl-2-oxobutanoic acid + H2O (R04441, EC 4.2.1.9). Catalysed by dihydroxy-acid dehydratase: BCB68_06580.
5. 3-Methyl-2-oxobutanoic acid <=> L-Valine. L-Valine + 2-Oxoglutarate <=> 3-Methyl-2-oxobutanoic acid + L-Glutamate (R01214, EC 2.6.1.42). Catalysed by branched-chain amino acid aminotransferase: BCB68_03675.
6. New starting compound: 2-Oxobutanoate => (S)-2-Aceto-2-hydroxybutanoate. Pyruvate + 2-Oxobutanoate <=> (S)-2-Aceto-2-hydroxybutanoate + CO2 (R08648, EC 2.2.1.6). Catalysed by acetolactate synthase I/II/III large subunit: BCB68_06600; acetolactate synthase I/III small subunit: BCB68_06605.
7. (S)-2-Aceto-2-hydroxybutanoate <=> (R)-3-Hydroxy-3-methyl-2-oxopentanoate (R05069, EC 1.1.1.86). Catalysed by ketol-acid reductoisomerase: BCB68_06770.
8. (R)-3-Hydroxy-3-methyl-2-oxopentanoate => (R)-2,3-Dihydroxy-3-methylpentanoate. (R)-2,3-Dihydroxy-3-methylpentanoate + NADP+ <=> (R)-3-Hydroxy-3-methyl-2-oxopentanoate + NADPH + H+ (R05068, EC 1.1.1.86). Catalysed by ketol-acid reductoisomerase: BCB68_06770.
9. (R)-2,3-Dihydroxy-3-methylpentanoate => (S)-3-Methyl-2-oxopentanoic acid. (R)-2,3-Dihydroxy-3-methylpentanoate <=> (S)-3-Methyl-2-oxopentanoic acid + H2O (R05070, EC 4.2.1.9). Catalysed by dihydroxy-acid dehydratase: BCB68_06580.
10. (S)-3-Methyl-2-oxopentanoic acid <=> L-Isoleucine. L-Isoleucine + 2-Oxoglutarate <=> (S)-3-Methyl-2-oxopentanoic acid + L-Glutamate (R02199, EC 2.6.1.42). Catalysed by branched-chain amino acid aminotransferase: BCB68_03675.

## Ornithine biosynthesis, glutamate => ornithine (module M00028, complete in this genome)
1. L-Glutamate => N-Acetyl-L-glutamate. Acetyl-CoA + L-Glutamate <=> CoA + N-Acetyl-L-glutamate (R00259, EC 2.3.1.1). Catalysed by glutamate N-acetyltransferase / amino-acid N-acetyltransferase: BCB68_06995.
2. N-Acetyl-L-glutamate => N-Acetyl-L-glutamate 5-phosphate. ATP + N-Acetyl-L-glutamate <=> ADP + N-Acetyl-L-glutamate 5-phosphate (R02649, EC 2.7.2.8). Catalysed by acetylglutamate kinase: BCB68_07000.
3. N-Acetyl-L-glutamate 5-phosphate => N-Acetyl-L-glutamate 5-semialdehyde. N-Acetyl-L-glutamate 5-semialdehyde + Orthophosphate + NADP+ <=> N-Acetyl-L-glutamate 5-phosphate + NADPH + H+ (R03443, EC 1.2.1.38). Catalysed by N-acetyl-gamma-glutamyl-phosphate reductase: BCB68_06990.
4. N-Acetyl-L-glutamate 5-semialdehyde => N-Acetylornithine. N-Acetylornithine + 2-Oxoglutarate <=> N-Acetyl-L-glutamate 5-semialdehyde + L-Glutamate (R02283, EC 2.6.1.11). Catalysed by acetylornithine/N-succinyldiaminopimelate aminotransferase: BCB68_07005.
5. N-Acetylornithine => L-Ornithine. N-Acetylornithine + L-Glutamate <=> L-Ornithine + N-Acetyl-L-glutamate (R02282, EC 2.3.1.35). Catalysed by glutamate N-acetyltransferase / amino-acid N-acetyltransferase: BCB68_06995.

## Citrate cycle, first carbon oxidation, oxaloacetate => 2-oxoglutarate (module M00010, complete in this genome)
1. Oxaloacetate + Acetyl-CoA => Citrate. Citrate + CoA <=> Acetyl-CoA + H2O + Oxaloacetate (R00351, EC 2.3.3.5). Catalysed by 2-methylcitrate synthase: BCB68_01040.
2. Citrate => Isocitrate. Citrate <=> cis-Aconitate + H2O (R01325, EC 4.2.1.3). Catalysed by aconitate hydratase A / 2-methylisocitrate dehydratase: BCB68_01050. Then: Isocitrate <=> cis-Aconitate + H2O (R01900, EC 4.2.1.3). Catalysed by aconitate hydratase A / 2-methylisocitrate dehydratase: BCB68_01050. Alternatively: Citrate <=> Isocitrate (R01324, EC 4.2.1.3). Catalysed by aconitate hydratase A / 2-methylisocitrate dehydratase: BCB68_01050.
3. Isocitrate => 2-Oxoglutarate. Isocitrate + NAD+ <=> 2-Oxoglutarate + CO2 + NADH + H+ (R00709, EC 1.1.1.41). Catalysed by isocitrate dehydrogenase (NAD+): BCB68_01045.

## Leucine biosynthesis, 2-oxoisovalerate => 2-oxoisocaproate (module M00432, complete in this genome)
1. 3-Methyl-2-oxobutanoic acid + Acetyl-CoA => alpha-Isopropylmalate. alpha-Isopropylmalate + CoA <=> Acetyl-CoA + 3-Methyl-2-oxobutanoic acid + H2O (R01213, EC 2.3.3.13). Catalysed by 2-isopropylmalate synthase: BCB68_06635.
2. alpha-Isopropylmalate => (2R,3S)-3-Isopropylmalate. alpha-Isopropylmalate <=> 2-Isopropylmaleate + H2O (R03968, EC 4.2.1.33). Catalysed by 3-isopropylmalate/(R)-2-methylmalate dehydratase large subunit: BCB68_06680; 3-isopropylmalate/(R)-2-methylmalate dehydratase small subunit: BCB68_06695. Then: (2R,3S)-3-Isopropylmalate <=> 2-Isopropylmaleate + H2O (R04001, EC 4.2.1.33). Catalysed by 3-isopropylmalate/(R)-2-methylmalate dehydratase large subunit: BCB68_06680; 3-isopropylmalate/(R)-2-methylmalate dehydratase small subunit: BCB68_06695.
3. (2R,3S)-3-Isopropylmalate => 4-Methyl-2-oxopentanoate. (2R,3S)-3-Isopropylmalate + NAD+ <=> (2S)-2-Isopropyl-3-oxosuccinate + NADH + H+ (R04426, EC 1.1.1.85). Catalysed by 3-isopropylmalate dehydrogenase: BCB68_06755. Then: 4-Methyl-2-oxopentanoate + CO2 <=> (2S)-2-Isopropyl-3-oxosuccinate (R01652). Non-enzymatic.

## Isoleucine biosynthesis, pyruvate => 2-oxobutanoate (module M00535, partly present)
1. Pyruvate => (R)-2-Methylmalate. Reaction R07399. No gene is listed for this step.
2. (R)-2-Methylmalate => 2-Methylmaleate. (R)-2-Methylmalate <=> 2-Methylmaleate + H2O (R03896, EC 4.2.1.35). Catalysed by 3-isopropylmalate/(R)-2-methylmalate dehydratase large subunit: BCB68_06680; 3-isopropylmalate/(R)-2-methylmalate dehydratase small subunit: BCB68_06695.
3. 2-Methylmaleate => D-erythro-3-Methylmalate. 2-Methylmaleate + H2O <=> D-erythro-3-Methylmalate (R03898, EC 4.2.1.35). Catalysed by 3-isopropylmalate/(R)-2-methylmalate dehydratase large subunit: BCB68_06680; 3-isopropylmalate/(R)-2-methylmalate dehydratase small subunit: BCB68_06695.
4. D-erythro-3-Methylmalate => 2-Oxobutanoate. 2-Oxobutanoate + CO2 + NADH + H+ <=> D-erythro-3-Methylmalate + NAD+ (R00994, EC 1.1.1.85). Catalysed by 3-isopropylmalate dehydrogenase: BCB68_06755.

## Further reactions
  L-Aspartate => 4-Phospho-L-aspartate. ATP + L-Aspartate <=> ADP + 4-Phospho-L-aspartate (R00480, EC 2.7.2.4). Catalysed by aspartate kinase: BCB68_04955.
  4-Phospho-L-aspartate => L-Aspartate 4-semialdehyde. L-Aspartate 4-semialdehyde + Orthophosphate + NADP+ <=> 4-Phospho-L-aspartate + NADPH + H+ (R02291, EC 1.2.1.11). Catalysed by aspartate-semialdehyde dehydrogenase: BCB68_05525.
  Links 2-Oxoglutarate + L-Phenylalanine and L-Glutamate + Phenylpyruvate. L-Phenylalanine + 2-Oxoglutarate <=> Phenylpyruvate + L-Glutamate (R00694, EC 2.6.1.1). Catalysed by aspartate aminotransferase: BCB68_08745.
  Links 2-Oxoglutarate + L-Tyrosine and L-Glutamate + 3-(4-Hydroxyphenyl)pyruvate. L-Tyrosine + 2-Oxoglutarate <=> 3-(4-Hydroxyphenyl)pyruvate + L-Glutamate (R00734, EC 2.6.1.1). Catalysed by aspartate aminotransferase: BCB68_08745.
  Pyruvate => Acetyl-CoA. 2 Reduced ferredoxin + Acetyl-CoA + CO2 + 2 H+ <=> 2 Oxidized ferredoxin + Pyruvate + CoA (R01196, EC 1.2.7.1). Catalysed by pyruvate-ferredoxin/flavodoxin oxidoreductase: BCB68_05960.
  Pyruvate => Acetyl-CoA. Pyruvate + CoA + Oxidized flavodoxin <=> Acetyl-CoA + CO2 + Reduced flavodoxin (R10866, EC 1.2.8.1). Catalysed by pyruvate-ferredoxin/flavodoxin oxidoreductase: BCB68_05960.
  2-Oxobutanoate <=> (S)-2-Aminobutanoate. (S)-2-Aminobutanoate + 2-Oxoglutarate <=> 2-Oxobutanoate + L-Glutamate (R10991, EC 2.6.1.42). Catalysed by branched-chain amino acid aminotransferase: BCB68_03675.
  Oxaloacetate <=> L-Aspartate. L-Aspartate + 2-Oxoglutarate <=> Oxaloacetate + L-Glutamate (R00355, EC 2.6.1.1). Catalysed by aspartate aminotransferase: BCB68_08745.
  alpha-Isopropylmalate => (2R,3S)-3-Isopropylmalate. (2R,3S)-3-Isopropylmalate <=> alpha-Isopropylmalate (R10170, EC 4.2.1.33). Catalysed by 3-isopropylmalate/(R)-2-methylmalate dehydratase large subunit: BCB68_06680; 3-isopropylmalate/(R)-2-methylmalate dehydratase small subunit: BCB68_06695.
  (2R,3S)-3-Isopropylmalate => 4-Methyl-2-oxopentanoate. (2R,3S)-3-Isopropylmalate + NAD+ <=> 4-Methyl-2-oxopentanoate + CO2 + NADH + H+ (R10052, EC 1.1.1.85). Catalysed by 3-isopropylmalate dehydrogenase: BCB68_06755.
  4-Methyl-2-oxopentanoate <=> L-Leucine. L-Leucine + 2-Oxoglutarate <=> 4-Methyl-2-oxopentanoate + L-Glutamate (R01090, EC 2.6.1.42). Catalysed by branched-chain amino acid aminotransferase: BCB68_03675.
  2-(2'-Methylthio)ethylmalic acid <=> 3-(2'-Methylthio)ethylmalic acid (R08620, EC 4.2.1.170). Catalysed by 3-isopropylmalate/(R)-2-methylmalate dehydratase large subunit: BCB68_06680.
  Links 2-Oxo-5-methylthiopentanoic acid and Homomethionine. 2-Oxo-5-methylthiopentanoic acid + L-Amino acid <=> Homomethionine + 2-Oxo acid (R08622, EC 2.6.1.-). Catalysed by branched-chain amino acid aminotransferase: BCB68_03675.
  2-(3'-Methylthio)propylmalic acid <=> 3-(3'-Methylthio)propylmalic acid (R08624, EC 4.2.1.170). Catalysed by 3-isopropylmalate/(R)-2-methylmalate dehydratase large subunit: BCB68_06680.
  Links 2-Oxo-6-methylthiohexanoic acid and Dihomomethionine. 2-Oxo-6-methylthiohexanoic acid + L-Amino acid <=> Dihomomethionine + 2-Oxo acid (R08626, EC 2.6.1.-). Catalysed by branched-chain amino acid aminotransferase: BCB68_03675.
  2-(4'-Methylthio)butylmalic acid <=> 3-(4'-Methylthio)butylmalic acid (R08628, EC 4.2.1.170). Catalysed by 3-isopropylmalate/(R)-2-methylmalate dehydratase large subunit: BCB68_06680.
  2-(5'-Methylthio)pentylmalic acid <=> 3-(5'-Methylthio)pentylmalic acid (R08634, EC 4.2.1.170). Catalysed by 3-isopropylmalate/(R)-2-methylmalate dehydratase large subunit: BCB68_06680.
  2-(6'-Methylthio)hexylmalic acid <=> 3-(6'-Methylthio)hexylmalic acid (R08641, EC 4.2.1.170). Catalysed by 3-isopropylmalate/(R)-2-methylmalate dehydratase large subunit: BCB68_06680.
  2-(7'-Methylthio)heptylmalic acid <=> 3-(7'-Methylthio)heptylmalic acid (R08645, EC 4.2.1.170). Catalysed by 3-isopropylmalate/(R)-2-methylmalate dehydratase large subunit: BCB68_06680.

## Modules complete in this genome
  Valine/isoleucine biosynthesis, pyruvate => valine / 2-oxobutanoate => isoleucine (M00019)
  Ornithine biosynthesis, glutamate => ornithine (M00028)
  Citrate cycle, first carbon oxidation, oxaloacetate => 2-oxoglutarate (M00010)
  Leucine biosynthesis, 2-oxoisovalerate => 2-oxoisocaproate (M00432)
  Pyruvate oxidation, pyruvate => acetyl-CoA (M00307)
